Alanine and aspartate metabolism in Escherichia coli 93 001
Subsystem of AGORA2 Escherichia coli 93 001, a genome-scale metabolic model of Escherichia coli 93 001, version 2.01. It holds 14 reactions and 19 genes.

1. Alanine Racemase (ALAR), EC 5.1.1.1
   L-alanine <=> D-alanine  (cytosol)
   Genes: 1005481.3.1818.peg or 1005481.3.5034.peg

2. D-alanine--D-alanine ligase (EC 6.3.2.4) (ALAALA)
   2 D-alanine + ATP => ADP + D-Alanyl-D-alanine + proton + hydrogenphosphate  (cytosol)

3. D-Amino acid dehydrogenase (DAAD), EC 1.4.99.1
   D-alanine + Flavin adenine dinucleotide oxidized + Water => Flavin adenine dinucleotide reduced + Ammonium + Pyruvate  (cytosol)
   Genes: WP_001266908.1 or EC93001_RS10005

4. N-Acetyl-L-Aspartate Amidohydrolase (NACASPAH), EC 3.5.1.15
   N-acetyl-L-aspartate(2-) + Water => Acetate + L-aspartate  (cytosol)
   Genes: EC93001_RS13880

5. Argininosuccinate Synthase (ARGSS), EC 6.3.4.5
   L-aspartate + ATP + L-citrulline => AMP + N(omega)-(L-Arginino)succinate + proton + Diphosphate  (cytosol)
   Genes: 1005481.3.4081_23.peg

6. Argininosuccinate Lyase (ARGSL), EC 4.3.2.1
   N(omega)-(L-Arginino)succinate <=> L-arginine + Fumarate  (cytosol)
   Genes: 1005481.3.1748_25.peg or 1005481.3.4943_26.peg

7. Asparagine Synthase (Glutamine-Hydrolysing) (ASNS1), EC 6.3.5.4
   L-aspartate + ATP + L-glutamine + Water => AMP + L-asparagine + L-glutamate + proton + Diphosphate  (cytosol)
   Genes: 1005481.3.948_11.peg

8. L Aspartate ammonia ligase ADP forming (ASPNH4L)
   L-aspartate + ATP + Ammonium <=> ADP + L-asparagine + proton + hydrogenphosphate  (cytosol)
   Genes: EC93001_RS21090

9. L-Asparagine:hydroxylamine gamma-aspartyltransferase (HAGAT)
   L-asparagine + proton + Hydroxylamine <=> L-Aspartylhydroxamate + Ammonium  (cytosol)
   Genes: WP_000785835.1

10. L-Asparagine Amidohydrolase / Cyanoamino Acid Metabolism / Nitrogen Metabolism Ec:3.5.1.1 Ec:3.5.1.38 (r0127)
   L-asparagine + Water => L-aspartate + Ammonium  (cytosol)
   Genes: 1005481.3.2504_16.peg or 1005481.3.3860_15.peg

11. asparagine synthetase (ASNS2), EC 6.3.1.1
   L-aspartate + ATP + Ammonium => AMP + L-asparagine + proton + Diphosphate  (cytosol)
   Genes: 1005481.3.4727.peg

12. L-aspartase (ASPT), EC 4.3.1.1
   L-aspartate => Fumarate + Ammonium  (cytosol)
   Genes: WP_000069437.1 or EC93001_RS27480

13. Aspartate Transaminase (ASPTA), EC 2.6.1.1
   2-Oxoglutarate + L-aspartate <=> L-glutamate + Oxaloacetate  (cytosol)
   Genes: 1005481.3.1258.peg

14. threo-3-hydroxy-L-aspartate ammonia-lyase (THAAL)
   threo-3-Hydroxy-L-aspartate <=> Ammonium + Oxaloacetate  (cytosol)
   Genes: EC93001_RS05270 or WP_000695038.1

Genes: 1005481.3.1818.peg, 1005481.3.5034.peg, 1005481.3.1748_25.peg, 1005481.3.4943_26.peg, 1005481.3.4081_23.peg, 1005481.3.948_11.peg, 1005481.3.4727.peg, EC93001_RS21090, WP_000069437.1, EC93001_RS27480, 1005481.3.1258.peg, WP_001266908.1, EC93001_RS10005, WP_000785835.1, EC93001_RS13880, EC93001_RS05270, WP_000695038.1, 1005481.3.2504_16.peg, 1005481.3.3860_15.peg